One subsystem of 765963.4 (emmamglass/PATHGENN), a genome-scale metabolic model of Helicobacter pylori PeCan4: 4 reactions and 5 genes.
The model file names no subsystems; reactions are grouped by the subsystem or pathway that their identifiers have in BiGG, VMH, KEGG or MetaCyc, so a group may be only a fragment of its pathway.
The model names genes by KEGG entries, such as kol:Kole_0583. These are probably homologs, not this organism's own genes.

- Benzoyl phosphate + H2O => Benzoate + Phosphate + H+ in the cytosol. Benzoyl phosphate phosphohydrolase (EC 3.6.1.7), encoded by kol:Kole_0583.
- Vanillin + H2O + NAD <=> Vanillate + NADH + 2 H+ in the cytosol. vanillin:NAD oxidoreductase (EC 1.2.1.67), encoded by phr:C6569_00880.
- Benzamide + H2O => NH3 + Benzoate in the cytosol. Acylamide aminohydrolase (EC 3.5.1.4), encoded by hpc:HPPC_01490 or vei:Veis_0353.
- 4-Hydroxybenzoate + H+ => Phenol + CO2 in the cytosol. 4-Hydroxybenzoate Carboxy-Lyase (Phenol-Forming) (EC 4.1.1.61), encoded by hpc:HPPC_07235.

Genes: kol:Kole_0583, phr:C6569_00880, hpc:HPPC_01490, vei:Veis_0353, hpc:HPPC_07235

Subsystem: Aminobenzoate degradation